MetaCyc:flavin biosynthesis I (bacteria and plants) in an organism or community that the file does not name
Subsystem of Model Exported from COBRA Toolbox (emilpaulitz/PCM), a genome-scale metabolic model of an organism or community that the file does not name. It holds 5 reactions and 4 genes.

- 4 H2O, water + Guanosine triphosphate <-> 2 Orthophosphate + Formate + H+, proton + 2,5-Diamino-6-(5-phospho-D-ribosylamino)pyrimidin-4(3H)-one in the chloroplast. GTP 7,8-8,9-dihydrolase (diphosphate-forming) (EC 3.5.4.25), encoded by ATAre_6_5G62260. Rhea 23704, 23705; KEGG R00425; MetaNetX MNXR198475.
- H2O, water + 5-Amino-6-(5'-phospho-D-ribitylamino)uracil <-> Orthophosphate + 2 H+, proton + 5-Amino-6-(1-D-ribitylamino)uracil in the chloroplast. 5-amino-6-(5-phospho-D-ribitylamino)uracil phosphohydrolase (EC 3.1.3.104), encoded by ATAre_6_4G18720. Rhea 25197, 25198; KEGG R07280; MetaNetX MNXR198898.
- H2O, water + H+, proton + 2,5-Diamino-6-(5-phospho-D-ribosylamino)pyrimidin-4(3H)-one -> Ammonia + 5-Amino-6-(5'-phosphoribosylamino)uracil in the chloroplast. diaminohydroxyphosphoribosylaminopyrimidine deaminase; 3.5.4.26, encoded by ATAre_6_4G27950. Rhea 21868, 21869; KEGG R03459; MetaNetX MNXR198551.
- NADPH + H+, proton + 5-Amino-6-(5'-phosphoribosylamino)uracil -> NADP+ + 5-Amino-6-(5'-phospho-D-ribitylamino)uracil in the chloroplast. aminodioxyphosphoribosylaminopyrimidine reductase; 1.1.1.193, encoded by ATAre_6_4G27950. Rhea 17845, 17846; KEGG R03458; MetaNetX MNXR198874.
- 2 6,7-Dimethyl-8-(D-ribityl)lumazine -> 5-Amino-6-(1-D-ribitylamino)uracil + Riboflavin in the chloroplast. riboflavin synthase; 2.5.1.9, encoded by ATAre_6_2G20460. Rhea 20772, 20773; KEGG R00066; MetaNetX MNXR198700.